One subsystem of KBase model GCF_000007785.1, a genome-scale metabolic model of Enterococcus faecalis V583: 9 reactions and 1 gene.
The model file names no subsystems; reactions are grouped by the subsystem or pathway that their identifiers have in BiGG, VMH, KEGG or MetaCyc, so a group may be only a fragment of its pathway.

1. GTP 7,8-8,9-dihydrolase (diphosphate-forming), EC 3.5.4.25
   3 H2O + GTP => PPi + Formate + 3 H+ + 2,5-Diamino-6-(5'-phosphoribosylamino)-4-pyrimidineone  (cytosol)
   KEGG R00425

2. 2,5-Diamino-6-hydroxy-4-(5-phosphoribosylamino)-pyrimidine 2-aminohydrolase, EC 3.5.4.26
   H2O + H+ + 2,5-Diamino-6-(5'-phosphoribosylamino)-4-pyrimidineone => NH3 + 5-Amino-6--5-phosphoribosylaminouracil  (cytosol)
   KEGG R03459

3. 5-amino-6-(5-phosphoribitylamino)uracil:NADP+ 1'-oxidoreductase, EC 1.1.1.193
   NADPH + H+ + 5-Amino-6--5-phosphoribosylaminouracil => NADP + 5-Amino-6--5-phosphoribitylaminouracil  (cytosol)
   KEGG R03458

4. pyrimidine phosphatase, EC 3.1.3.-, 3.1.3.104
   H2O + 5-Amino-6--5-phosphoribitylaminouracil => Phosphate + 4--1-D-Ribitylamino-5-aminouracil  (cytosol)
   KEGG R07280

5. 5-amino-6-(D-ribitylamino)uracil butanedionetransferase, EC 2.5.1.78
   4--1-D-Ribitylamino-5-aminouracil + 3-4-dihydroxy-2-butanone4-phosphate => 2 H2O + Phosphate + H+ + 6-7-Dimethyl-8--1-D-ribityllumazine  (cytosol)
   KEGG R04457

6. 6,7-Dimethyl-8-(1-D-ribityl)lumazine:6,7-dimethyl-8-(1-D-ribityl)lumazine 2,3-butanediyltransferase, EC 2.5.1.9
   H+ + 2 6-7-Dimethyl-8--1-D-ribityllumazine => Riboflavin + 4--1-D-Ribitylamino-5-aminouracil  (cytosol)
   KEGG R00066

7. ATP:riboflavin 5'-phosphotransferase, EC 2.7.1.26
   ATP + Riboflavin <=> ADP + FMN + H+  (cytosol)
   Genes: EF1295
   KEGG R00549

8. ATP:FMN adenylyltransferase, EC 2.7.7.2
   ATP + FMN => PPi + FAD  (cytosol)
   Genes: EF1295
   KEGG R00161

9. D-ribulose 5-phosphate formate-lyase (L-3,4-dihydroxybutan-2-one 4-phosphate-forming), EC 4.1.99.12
   D-Ribulose5-phosphate => Formate + H+ + 3-4-dihydroxy-2-butanone4-phosphate  (cytosol)
   KEGG R07281

Subsystem: Riboflavin metabolism